Butanoate metabolism in [Christensenellaceae] bacterium Phil10 (metagenomic species pangenome msp_1458)
Subsystem of Gut microbiome atlas model msp_1458, a genome-scale metabolic model of [Christensenellaceae] bacterium Phil10 (metagenomic species pangenome msp_1458). It holds 9 reactions.
The model file names no subsystems; reactions are grouped by the subsystem or pathway that their identifiers have in BiGG, VMH, KEGG or MetaCyc, so a group may be only a fragment of its pathway.

- NAD + CoA + Butanal -> NADH + H+ + Butyryl-CoA in the cytosol. butyraldehyde:NAD+ oxidoreductase (CoA-acetylating) (EC 1.2.1.10, 1.2.1.57), no gene assigned.
- Phosphate + H+ + Butyryl-CoA <-> CoA + Butanoylphosphate in the cytosol. Butanoyl-CoA:orthophosphate butanoyltransferase (EC 2.3.1.19), no gene assigned.
- NADH + H+ + 4-Oxobutanoate -> NAD + 4-Hydroxybutanoate in the cytosol. 4-Hydroxybutanoate:NAD+ oxidoreductase (EC 1.1.1.61), no gene assigned.
- Acetyl-CoA + 4-Hydroxybutanoate <-> Acetate + 4-Hydroxybutyryl-CoA in the cytosol. acetyl-CoA: 4-hydroxybutanoate CoA transferase (EC 2.8.3.-), no gene assigned.
- 4-Hydroxybutyryl-CoA <-> H2O + 3-Butenoyl-CoA in the cytosol. 4-hydroxybutyryl-CoA dehydratase (EC 4.2.1.120), no gene assigned.
- 3-Butenoyl-CoA <-> Crotonyl-CoA in the cytosol. Vinylacetyl-CoA delta3-delta2-isomerase (EC 5.3.3.3), no gene assigned.
- NADH + H+ + ACTN -> NAD + (S,S)-2,3-Butanediol in the cytosol. (S,S)-Butane-2,3-diol:NAD+ oxidoreductase (EC 1.1.1.76), no gene assigned.
- NADH + H+ + Butanal -> NAD + n-Butanol in the cytosol. rxn02527 (EC 1.1.1.-), no gene assigned.
- NADPH + H+ + Butanal <-> NADP + n-Butanol in the cytosol. rxn02528 (EC 1.1.1.-), no gene assigned.